One subsystem of AGORA2 Campylobacter coli LMG 9854, a genome-scale metabolic model of Campylobacter coli LMG 9854, version 2.01: 4 reactions and 2 genes.

reaction | equation | compartment | EC | gene rule | PMID
Chloramphenicol Microbiota nitroreduction | Chloramphenicol + H+ + NADPH <-> H2O + NADP+ + Nitrosochloramphenicol | cytosol | - | 887302.3.965.peg or 887302.3.966.peg | -
Cytochrome Cbb3 oxidase (Ubiquinol), periplasmatic | 4 H+ [cytosol] + 0.5 O2 [cytosol] + Ubiquinol-8 [cytosol] -> H2O [cytosol] + 4 H+ [periplasm] + Ubiquinone-8 [cytosol] | several | - | - | -
Clonazepam Microbiota nitroreduction | Clonazepam + 3 H+ + 3 NADPH <-> 7-Aminoclonazepam + 2 H2O + 3 NADP+ | cytosol | - | 887302.3.965.peg or 887302.3.966.peg | -
Nitrazepam Microbiota nitroreduction | 3 H+ + 3 NADPH + Nitrazepam, Benzalin, Neozepam <-> 7-Amino Nitrozepam + 2 H2O + 3 NADP+ | cytosol | - | 887302.3.965.peg or 887302.3.966.peg | -

Subsystem: Drug metabolism